Cardiolipin Biosynthesis CL(10:0/a-15:0/18:0/i-21:0) (SMP0179650, PW181342)

Organism: Homo sapiens
Category: Metabolic

Description
Cardiolipin (CL) is an important component of the inner mitochondrial membrane where it constitutes about 20% of the total lipid composition. It is essential for the optimal function of numerous enzymes that are involved in mitochondrial energy metabolism (Wikipedia). Cardiolipin biosynthesis occurs mainly in the mitochondria, but there also exists an alternative synthesis route for CDP-diacylglycerol that takes place in the endoplasmic reticulum. This second route may supplement this pathway. All membrane-localized enzymes are coloured dark green in the image. First, dihydroxyacetone phosphate (or glycerone phosphate) from glycolysis is used by the cytosolic enzyme glycerol-3-phosphate dehydrogenase [NAD(+)] to synthesize sn-glycerol 3-phosphate. Second, the mitochondrial outer membrane enzyme glycerol-3-phosphate acyltransferase esterifies an acyl-group to the sn-1 position of sn-glycerol 3-phosphate to form 1-acyl-sn-glycerol 3-phosphate (lysophosphatidic acid or LPA). Third, the enzyme 1-acyl-sn-glycerol-3-phosphate acyltransferase converts LPA into phosphatidic acid (PA or 1,2-diacyl-sn-glycerol 3-phosphate) by esterifying an acyl-group to the sn-2 position of the glycerol backbone. PA is then transferred to the inner mitochondrial membrane to continue cardiolipin synthesis. Fourth, magnesium-dependent phosphatidate cytidylyltransferase catalyzes the conversion of PA into CDP-diacylglycerol. Fifth, CDP-diacylglycerol--glycerol-3-phosphate 3-phosphatidyltransferase synthesizes phosphatidylglycerophosphate (PGP). Sixth, phosphatidylglycerophosphatase and protein-tyrosine phosphatase dephosphorylates PGP to form phosphatidylglycerol (PG). Last, cardiolipin synthase catalyzes the synthesis of cardiolipin by transferring a phosphatidyl group from a second CDP-diacylglycerol to PG. It requires a divalent metal cation cofactor.

References
PMID 16678169, PMID 21173190, PMID 22409430, PMID 18238778, PMID 24549054, PMID 7772607, PMID 14702039, PMID 17974005